One subsystem of AGORA2 Staphylococcus epidermidis VCU045, a genome-scale metabolic model of Staphylococcus epidermidis VCU045, version 2.01: 25 reactions and 35 genes.

reaction | equation | compartment | EC | gene rule | PMID
Methyltransferase | 5 Methyltetrahydropteroyltri L glutamate + S-Adenosyl-L-homocysteine + proton ⇌ S-Adenosyl-L-methionine + Tetrahydropteroyltri L glutamate | cytosol | 2.1.1.- | metE or SEVCU045_RS06405 | -
S-adenosyl-L-methionine:S-adenosyl-L-methionine 3-amino-3-carboxypropyltransferase | 3 S-Adenosyl-L-methionine ⇌ 3 5-Methylthioadenosine + 4 proton + Nicotianamine | cytosol | - | EQW00_RS11645 or SEVCU045_RS10040 or cysK | -
Adenosylhomocysteinase | S-Adenosyl-L-homocysteine + Water ⇌ Adenosine + L-homocysteine | cytosol | 3.3.1.1 | EQW00_RS04715 | -
Cystathionine Beta-Synthase | L-homocysteine + L-serine → L-cystathionine + Water | cytosol | 4.2.1.22 | 904321.3.290_5.peg or 904321.3.992_8.peg | -
Cystathionine G-Lyase | L-cystathionine + Water → 2-Oxobutanoate + L-cysteine + Ammonium | cytosol | 4.4.1.1 | SEVCU045_RS06655 | -
O-succinylhomoserine lyase (elimination), reversible | Water + O-Succinyl-L-homoserine ⇌ 2-Oxobutanoate + proton + Ammonium + Succinate | cytosol | 4.2.99.9 | SEVCU045_RS06420 or WP_001831348.1 or EQW00_RS11640 | -
O-succinylhomoserine lyase reversible | L-cysteine + O-Succinyl-L-homoserine ⇌ L-cystathionine + proton + Succinate | cytosol | 4.2.99.9 | EQW00_RS11640 or WP_001831348.1 or SEVCU045_RS06420 | -
cystathionine b-lyase | L-cystathionine + Water → L-homocysteine + Ammonium + Pyruvate | cytosol | 4.4.1.8 | 904321.3.1044_18.peg | -
5 methyltetrahydropteroyltriglutamate homocysteine S methyltransferase | 5 Methyltetrahydropteroyltri L glutamate + L-homocysteine → L-methionine + Tetrahydropteroyltri L glutamate | cytosol | 2.1.1.14 | 904321.3.1046_18.peg | -
Methionine Adenosyltransferase | ATP + Water + L-methionine → S-Adenosyl-L-methionine + hydrogenphosphate + Diphosphate | cytosol | 2.5.1.6 | SEVCU045_RS01905 | -
L-methionine-S-oxide reductase, reversible | L-Methionine Sulfoxide + Reduced thioredoxin ⇌ Water + L-methionine + Oxidized thioredoxin | cytosol | 1.8.4.13, 1.8.4.14 | SEVCU045_RS04610 or SEVCU045_RS11135 | -
cysteine synthase (Thiosulfate) | O-Acetyl-L-serine + Reduced thioredoxin + thiosulfate(2-) ⇌ Acetate + L-cysteine + proton + Sulfite + Oxidized thioredoxin | cytosol | 2.5.1.47 | cysK or SEVCU045_RS10040 or EQW00_RS11645 | -
Cysteine Desulfhydrase | L-cysteine + Water → Hydrogen sulfide + Ammonium + Pyruvate | cytosol | 4.4.1.1 | SEVCU045_RS06655 or (WP_002455910.1 or SEVCU045_RS06415) | -
cysteine synthase | O-Acetyl-L-serine + Hydrogen sulfide → Acetate + L-cysteine + proton | cytosol | 2.5.1.47 | 904321.3.290_5.peg or 904321.3.992_8.peg | -
O-Acetyl-L-homoserine succinate-lyase (adding cysteine) | O-Acetyl-L-homoserine + L-cysteine → Acetate + L-cystathionine + proton | cytosol | 2.5.1.48 | 904321.3.1043.peg | -
3-sulfolactate bisulfite-lyase | 3-Sulfolactate ⇌ proton + Pyruvate + Sulfite | cytosol | - | EQW00_RS07195 | -
3-Mercaptopyruvate:Cyanide Sulfurtransferase | 3-mercaptopyruvate + Sulfite → Pyruvate + thiosulfate(2-) | cytosol | 2.8.1.2 | SEVCU045_RS05585 or bioB | -
S-adenosylhomocysteine nucleosidase reversible | S-Adenosyl-L-homocysteine + Water ⇌ Adenine + S-Ribosyl-L-homocysteine | cytosol | 3.2.2.9 | SEVCU045_RS03845 and SEVCU045_RS03845 | -
S-ribosylhomocysteine cleavage enzyme | S-Ribosyl-L-homocysteine → 4,5-dihydroxy-2,3-pentanedione + L-homocysteine | cytosol | 4.4.1.21 | EQW00_RS04040 or SEVCU045_RS01220 | -
homoserine O-trans-acetylase | Acetyl-CoA + L-homoserine ⇌ O-Acetyl-L-homoserine + Coenzyme A | cytosol | 2.3.1.31 | 904321.3.1098.peg | -
3-Mercaptolactate:NAD+ Oxidoreductase | 3-Mercaptolactate + Nicotinamide adenine dinucleotide ⇌ proton + 3-mercaptopyruvate + Nicotinamide adenine dinucleotide - reduced | cytosol | 1.1.1.27 | EQW00_RS01975 or SEVCU045_RS03345 | -
3-Mercaptopyruvate Sulfurtransferase | hydrogen cyanide + 3-mercaptopyruvate → proton + Pyruvate + thiocyanate | cytosol | 2.8.1.2 | bioB or SEVCU045_RS05585 | -
RE3009C | Phosphoadenosine phosphosulfate + Reduced thioredoxin → 2 proton + adenosine 3,5-bismonophosphate(4-) + Sulfite + Oxidized thioredoxin | cytosol | - | SEVCU045_RS00455 and SEVCU045_RS00455 | -
Serine acetyltransferase (EC 2.3.1.30) | Acetyl-CoA + L-serine → O-Acetyl-L-serine + Coenzyme A | cytosol | 2.3.1.30 | 904321.3.157_1.peg or 904321.3.673_3.peg | -
L-Serine Ammonia-Lyase Ec:4.3.1.17 | L-serine → Ammonium + Pyruvate | cytosol | 4.3.1.17 | WP_001832363.1 or (SEVCU045_RS02775 and SEVCU045_RS02780) | -

Genes: metE, SEVCU045_RS06405, EQW00_RS04715, SEVCU045_RS03845, EQW00_RS11645, SEVCU045_RS10040, cysK, SEVCU045_RS06655, WP_002455910.1, SEVCU045_RS06415, 904321.3.290_5.peg, 904321.3.992_8.peg, 904321.3.1044_18.peg, SEVCU045_RS05585, bioB, 904321.3.1098.peg, EQW00_RS01975, SEVCU045_RS03345, SEVCU045_RS01905, 904321.3.1043.peg, SEVCU045_RS04610, SEVCU045_RS11135, 904321.3.1046_18.peg, SEVCU045_RS00455, EQW00_RS04040, SEVCU045_RS01220, 904321.3.157_1.peg, 904321.3.673_3.peg, EQW00_RS11640, WP_001831348.1, SEVCU045_RS06420, EQW00_RS07195, WP_001832363.1, SEVCU045_RS02775, SEVCU045_RS02780

Subsystem: Methionine and cysteine metabolism